NT5024 (franciscozorrilla/melanie_screen_GEMs): Exchange and demand reactions
Organism: an organism or community that the file does not name
126 reactions.

Boundary reactions, extracellular space, both ways: (S)-Propane-1,2-diol; D-Glucose; H2O; Meso-2,6-Diaminoheptanedioate; H+; 2-Phosphoglycolate; L-Leucine; 3-Oxoadipate; 4-Aminobenzoate; L-Alanine; Chloride; 5-Methylthio-D-ribose; L-Arabinose; L Arabinitol; 4-Aminobutanoate; Acetaldehyde; Choline; N-Acetylneuraminate; Phosphate; Riboflavin; R Acetoin; Ammonium; Adenine; 2-Oxoglutarate; D-Alanine; L-Glutamine; Glycine; L-Serine; L-Threonine; L-Arginine; Allantoin; Cys-Gly; N-Acetyl-D-glucosamine(anhydrous)N-Acetylmuramic acid; Fe3+; L-Lysine; Ornithine; L-Aspartate; Potassium; L-Proline; Beta-Alanine; Calcium; Citrate; Magnesium; Mn2+; Co2+; Zinc; Formate; CO2; L-Carnitine; Cytosine; Crotonobetaine; Cu2+; O2; L-Glutamate; Diacetyl; Decanoate (n-C10:0); Dihydroxyacetone; D-Lactate; Deoxyribose; D-Serine; Ethanolamine; H2; Fe2+; Enterochelin; Fe-enterobactin; Sn-Glycero-3-phosphocholine; Sn-Glycero-3-phosphoethanolamine; Glycerophosphoserine; Galactitol; Glycerol 3-phosphate; Glycine betaine; Guanine; Hydrogen sulfide; Protoheme; L-Histidine; 4-Hydroxyphenylacetate; Hypoxanthine; Hexanoate (n-C6:0); Isocitrate; Indole 3 acetaldehyde; L-Isoleucine; Indole; L-Lactate; Maltopentaose; Maltotetraose; Two linked disacharide pentapeptide murein units (uncrosslinked, middle of chain); Two disacharide linked murein units, pentapeptide crosslinked tetrapeptide (A2pm->D-ala) (middle of chain); Three disacharide linked murein units (pentapeptide crosslinked tetrapeptide (A2pm->D-ala) tetrapeptide corsslinked tetrapeptide (A2pm->D-ala)) (middle of chain); Two disacharide linked murein units, tetrapeptide corsslinked tetrapeptide (A2pm->D-ala) (middle of chain); Three disacharide linked murein units (tetrapeptide crosslinked tetrapeptide (A2pm->D-ala) & tetrapeptide corsslinked tetrapeptide (A2pm->D-ala)) (middle of chain); Two linked disacharide pentapeptide and tetrapeptide murein units (uncrosslinked, middle of chain); Two linked disacharide tetrapeptide murein units (uncrosslinked, middle of chain); Two linked disacharide tetrapeptide and tripeptide murein units (uncrosslinked, middle of chain); Two linked disacharide pentapeptide and tripeptide murein units (uncrosslinked, middle of chain); L-Methionine; L Methionine S oxide; L methionine R oxide; Molybdate; Nitrogen; Nitrite; Nitrate; Nitric oxide; (O16 antigen)x4 core oligosaccharide lipid A; Octanoate (n-C8:0); Phenylacetic acid; (R)-Pantothenate; Propionate (n-C3:0); Putrescine; Sulfate; Urate; L-Valine; Spermidine; D-Ribose; Salmochelin-S4-Fe-III; Salmochelin-S4; Sulfite; Sulfur; Thiamin; Thiosulfate; Uracil; Xanthine.

Boundary reactions, cytosol, leaves the system: P-Cresol; 4-Hydroxy-benzyl alcohol; 5'-deoxyribose; Bis-molybdopterin guanine dinucleotide; Lipoate (protein bound).